Pathway: Metabolic pathways - Staphylococcus agnetis (part 5 of 6)
KEGG pathway sagq01100
Organism: Staphylococcus agnetis (Prokaryotes > Bacteria > Bacilli > Staphylococcus)
Genes are placed on KEGG's reference pathway by orthology. The organism may not use every step.

Further reactions:
  Itaconate <=> Itaconyl-CoA. ATP + Itaconate + CoA <=> ADP + Orthophosphate + Itaconyl-CoA (R02404, EC 6.2.1.5). Catalysed by succinyl-CoA synthetase alpha subunit: sucD; succinyl-CoA synthetase beta subunit: sucC.
  2-Deoxy-5-keto-D-gluconic acid 6-phosphate <=> 2-Deoxy-5-keto-D-gluconic acid. 2-Deoxy-5-keto-D-gluconic acid + ATP <=> 2-Deoxy-5-keto-D-gluconic acid 6-phosphate + ADP (R05661, EC 2.7.1.92). Catalysed by 5-dehydro-2-deoxygluconokinase: iolC (EP23_08690).
  GTP <=> Guanosine 3'-diphosphate 5'-triphosphate. ATP + GTP <=> AMP + Guanosine 3'-diphosphate 5'-triphosphate (R00429, EC 2.7.6.5). Catalysed by GTP diphosphokinase / guanosine-3',5'-bis(diphosphate) 3'-diphosphatase: EP23_04010; GTP pyrophosphokinase: EP23_00675, EP23_08105.
  Guanosine 3'-diphosphate 5'-triphosphate <=> Guanosine 3',5'-bis(diphosphate). Guanosine 3'-diphosphate 5'-triphosphate + H2O <=> Guanosine 3',5'-bis(diphosphate) + Orthophosphate (R03409, EC 3.6.1.11, 3.6.1.40). Catalysed by exopolyphosphatase / guanosine-5'-triphosphate,3'-diphosphate pyrophosphatase: ppx (EP23_05275).
  Guanosine 3',5'-bis(diphosphate) <=> GDP. Guanosine 3',5'-bis(diphosphate) + H2O <=> GDP + Diphosphate (R00336, EC 3.1.7.2). Catalysed by GTP diphosphokinase / guanosine-3',5'-bis(diphosphate) 3'-diphosphatase: EP23_04010.
  GDP <=> GTP. GTP + Pyruvate <=> GDP + Phosphoenolpyruvate (R00430, EC 2.7.1.40). Catalysed by pyruvate kinase: pyk.
  Guanine <=> GMP. GMP + Diphosphate <=> Guanine + 5-Phospho-alpha-D-ribose 1-diphosphate (R01229, EC 2.4.2.22, 2.4.2.8). Catalysed by hypoxanthine phosphoribosyltransferase: hpt (EP23_10985); xanthine phosphoribosyltransferase: xpt (EP23_10365).
  Xanthine <=> Xanthosine 5'-phosphate. Xanthosine 5'-phosphate + Diphosphate <=> Xanthine + 5-Phospho-alpha-D-ribose 1-diphosphate (R02142, EC 2.4.2.22, 2.4.2.8). Catalysed by hypoxanthine phosphoribosyltransferase: hpt; xanthine phosphoribosyltransferase: xpt.
  Xanthosine <=> Xanthine. Xanthosine + Orthophosphate <=> Xanthine + alpha-D-Ribose 1-phosphate (R02297, EC 2.4.2.1). Catalysed by purine-nucleoside phosphorylase: deoD.
  dGTP <=> dGMP. dGTP + H2O <=> dGMP + Diphosphate (R01855, EC 3.6.1.-). Catalysed by XTP/dITP diphosphohydrolase: EP23_01820.
  Deoxyguanosine <=> dGMP. ATP + Deoxyguanosine <=> ADP + dGMP (R01967, EC 2.7.1.113). Catalysed by deoxyguanosine kinase: EP23_11310.
  Deoxyguanosine <=> Guanine. Deoxyguanosine + Orthophosphate <=> Guanine + 2-Deoxy-D-ribose 1-phosphate (R01969, EC 2.4.2.1). Catalysed by purine-nucleoside phosphorylase: deoD.
  GTP <=> dGTP. GTP + Formate <=> dGTP + CO2 + H2O (R11633, EC 1.1.98.6). Catalysed by ribonucleoside-triphosphate reductase (formate): nrdD (EP23_09690).
  Dihydrofolate <=> Folate. Dihydrofolate + NAD+ <=> Folate + NADH + H+ (R02235, EC 1.5.1.3). Catalysed by dihydrofolate reductase: EP23_03065.
  Folate <=> Tetrahydrofolate. Tetrahydrofolate + 2 NAD+ <=> Folate + 2 NADH + 2 H+ (R00937, EC 1.5.1.3). Catalysed by dihydrofolate reductase: EP23_03065.
  Folinic acid <=> 5,10-Methenyltetrahydrofolate. ATP + Folinic acid + H+ <=> ADP + Orthophosphate + 5,10-Methenyltetrahydrofolate (R02301, EC 6.3.3.2). Catalysed by 5-formyltetrahydrofolate cyclo-ligase: EP23_03585.
  Tetrahydrofolate <=> 10-Formyltetrahydrofolate. L-Methionyl-tRNA + 10-Formyltetrahydrofolate <=> Tetrahydrofolate + N-Formylmethionyl-tRNA (R03940, EC 2.1.2.9). Catalysed by methionyl-tRNA formyltransferase: EP23_02070.
  Tetrahydrofolate <=> 5,10-Methenyltetrahydrofolate. 5'-Phosphoribosylglycinamide + 5,10-Methenyltetrahydrofolate + H2O <=> 5'-Phosphoribosyl-N-formylglycinamide + Tetrahydrofolate (R04326, EC 2.1.2.2). Catalysed by phosphoribosylglycinamide formyltransferase 1: purN.
  Folate <=> Tetrahydrofolate. Tetrahydrofolate + 2 NADP+ <=> Folate + 2 NADPH + 2 H+ (R00940, EC 1.5.1.3). Catalysed by dihydrofolate reductase: EP23_03065.
  Dihydrofolate <=> Folate. Dihydrofolate + NADP+ <=> Folate + NADPH + H+ (R02236, EC 1.5.1.3). Catalysed by dihydrofolate reductase: EP23_03065.
  L-Methionine <=> Methanethiol. O-Acetyl-L-homoserine + Methanethiol <=> L-Methionine + Acetate (R00651, EC 2.5.1.49). Catalysed by O-acetylhomoserine (thiol)-lyase: EP23_08815.
  Adenosine <=> Adenine. Adenosine + Orthophosphate <=> Adenine + alpha-D-Ribose 1-phosphate (R01561, EC 2.4.2.1). Catalysed by purine-nucleoside phosphorylase: deoD; purine-nucleoside/S-methyl-5'-thioadenosine phosphorylase / adenosine deaminase: pgeF.
  AMP <=> Adenine. AMP + Diphosphate <=> Adenine + 5-Phospho-alpha-D-ribose 1-diphosphate (R00190, EC 2.4.2.7). Catalysed by adenine phosphoribosyltransferase: EP23_04015.
  dATP <=> dADP. dATP + Pyruvate <=> dADP + Phosphoenolpyruvate (R01138, EC 2.7.1.40). Catalysed by pyruvate kinase: pyk.
  dADP <=> dAMP. ATP + dAMP <=> ADP + dADP (R01547, EC 2.7.4.3). Catalysed by adenylate kinase: EP23_06840.
  Deoxyadenosine <=> Adenine. Deoxyadenosine + Orthophosphate <=> Adenine + 2-Deoxy-D-ribose 1-phosphate (R02557, EC 2.4.2.1). Catalysed by purine-nucleoside phosphorylase: deoD.
  dAMP <=> Deoxyadenosine. ATP + Deoxyadenosine <=> ADP + dAMP (R02089, EC 2.7.1.76). Catalysed by deoxyadenosine/deoxycytidine kinase: EP23_11305.
  ATP <=> dATP. ATP + Formate <=> dATP + CO2 + H2O (R11634, EC 1.1.98.6). Catalysed by ribonucleoside-triphosphate reductase (formate): nrdD.
  L-Methionine <=> L-Methionine S-oxide. L-Methionine + Thioredoxin disulfide + H2O <=> L-Methionine S-oxide + Thioredoxin (R02025, EC 1.8.4.14). Catalysed by L-methionine (R)-S-oxide reductase: EP23_04370.
  1-(5'-Phosphoribosyl)-5-amino-4-imidazolecarboxamide <=> 5-Amino-4-imidazolecarboxyamide. 1-(5'-Phosphoribosyl)-5-amino-4-imidazolecarboxamide + Diphosphate <=> 5-Amino-4-imidazolecarboxyamide + 5-Phospho-alpha-D-ribose 1-diphosphate (R04378, EC 2.4.2.7). Catalysed by adenine phosphoribosyltransferase: EP23_04015.
  Hypoxanthine <=> Deoxyinosine. Deoxyinosine + Orthophosphate <=> Hypoxanthine + 2-Deoxy-D-ribose 1-phosphate (R02748, EC 2.4.2.1). Catalysed by purine-nucleoside phosphorylase: deoD.
  IMP <=> Hypoxanthine. IMP + Diphosphate <=> Hypoxanthine + 5-Phospho-alpha-D-ribose 1-diphosphate (R01132, EC 2.4.2.8). Catalysed by hypoxanthine phosphoribosyltransferase: hpt.
  IMP <=> GMP. IMP + Ammonia + NADP+ <=> GMP + NADPH + H+ (R01134, EC 1.7.1.7). Catalysed by GMP reductase: guaC (EP23_02710).
  Dimethylallyl diphosphate <=> tRNA containing 6-isopentenyladenosine. Dimethylallyl diphosphate + tRNA adenine <=> Diphosphate + tRNA containing 6-isopentenyladenosine (R01122, EC 2.5.1.75). Catalysed by tRNA dimethylallyltransferase: miaA (EP23_02565).
  3-Methyl-2-oxobutanoic acid <=> L-Valine. L-Valine + H2O + NAD+ <=> 3-Methyl-2-oxobutanoic acid + Ammonia + NADH + H+ (R01434, EC 1.4.1.9). Catalysed by leucine dehydrogenase: EP23_07805.
  3-Methyl-2-oxobutanoic acid <=> [Dihydrolipoyllysine-residue (2-methylpropanoyl)transferase] S-(2-methylpropanoyl)dihydrolipoyllysine. 3-Methyl-2-oxobutanoic acid + Enzyme N6-(lipoyl)lysine <=> [Dihydrolipoyllysine-residue (2-methylpropanoyl)transferase] S-(2-methylpropanoyl)dihydrolipoyllysine + CO2 (R01701, EC 1.2.4.4). Catalysed by 2-oxoisovalerate dehydrogenase E1 component subunit alpha: EP23_03415; 2-oxoisovalerate dehydrogenase E1 component subunit beta: EP23_03410.
  2-Oxobutanoate <=> Propanoyl-CoA. 2-Oxobutanoate + CoA <=> Propanoyl-CoA + Formate (R06987, EC 2.3.1.54). Catalysed by formate C-acetyltransferase: pflB.
  2-Oxobutanoate <=> 2-(alpha-Hydroxypropyl)thiamine diphosphate. 2-Oxobutanoate + Thiamin diphosphate <=> 2-(alpha-Hydroxypropyl)thiamine diphosphate + CO2 (R10996, EC 1.2.4.4). Catalysed by 2-oxoisovalerate dehydrogenase E1 component subunit alpha: EP23_03415; 2-oxoisovalerate dehydrogenase E1 component subunit beta: EP23_03410.
  2-(alpha-Hydroxypropyl)thiamine diphosphate <=> Enzyme N6-(S-propyldihydrolipoyl)lysine. 2-(alpha-Hydroxypropyl)thiamine diphosphate + Enzyme N6-(lipoyl)lysine <=> Enzyme N6-(S-propyldihydrolipoyl)lysine + Thiamin diphosphate (R10997, EC 1.2.4.4). Catalysed by 2-oxoisovalerate dehydrogenase E1 component subunit alpha: EP23_03415; 2-oxoisovalerate dehydrogenase E1 component subunit beta: EP23_03410.
  (S)-3-Methyl-2-oxopentanoic acid <=> L-Isoleucine. L-Isoleucine + NAD+ + H2O <=> (S)-3-Methyl-2-oxopentanoic acid + Ammonia + NADH + H+ (R02196, EC 1.4.1.9). Catalysed by leucine dehydrogenase: EP23_07805.
  (S)-3-Methyl-2-oxopentanoic acid <=> [Dihydrolipoyllysine-residue (2-methylpropanoyl)transferase] S-(2-methylbutanoyl)dihydrolipoyllysine. (S)-3-Methyl-2-oxopentanoic acid + Enzyme N6-(lipoyl)lysine <=> [Dihydrolipoyllysine-residue (2-methylpropanoyl)transferase] S-(2-methylbutanoyl)dihydrolipoyllysine + CO2 (R04225, EC 1.2.4.4). Catalysed by 2-oxoisovalerate dehydrogenase E1 component subunit alpha: EP23_03415; 2-oxoisovalerate dehydrogenase E1 component subunit beta: EP23_03410.
  (S)-2-Methylbutanoyl-CoA <=> [Dihydrolipoyllysine-residue (2-methylpropanoyl)transferase] S-(2-methylbutanoyl)dihydrolipoyllysine. (S)-2-Methylbutanoyl-CoA + Enzyme N6-(dihydrolipoyl)lysine <=> CoA + [Dihydrolipoyllysine-residue (2-methylpropanoyl)transferase] S-(2-methylbutanoyl)dihydrolipoyllysine (R03174, EC 2.3.1.168). Catalysed by 2-oxoisovalerate dehydrogenase E2 component (dihydrolipoyl transacylase): EP23_03405.
  D-Fructose <=> D-Fructose 6-phosphate. ATP + D-Fructose <=> ADP + D-Fructose 6-phosphate (R00760, EC 2.7.1.4). Catalysed by fructokinase: EP23_10440.
  D-Fructose 1-phosphate <=> Glycerone phosphate. D-Fructose 1-phosphate <=> Glycerone phosphate + D-Glyceraldehyde (R02568, EC 4.1.2.13). Catalysed by fructose-bisphosphate aldolase, class I: EP23_08790; fructose-bisphosphate aldolase, class II: EP23_06415.
  D-Fructose 1-phosphate <=> D-Fructose 1,6-bisphosphate. ATP + D-Fructose 1-phosphate <=> ADP + D-Fructose 1,6-bisphosphate (R13203, EC 2.7.1.56). Catalysed by 1-phosphofructokinase: pfkB (EP23_11945).
  D-Mannose <=> D-Mannose 6-phosphate. Protein N(pi)-phospho-L-histidine + D-Mannose <=> Protein histidine + D-Mannose 6-phosphate (R02630, EC 2.7.1.191). Catalysed by mannose PTS system EIIBCA component: EP23_08335.
  D-Fructose <=> D-Fructose 1-phosphate. Protein N(pi)-phospho-L-histidine + D-Fructose <=> Protein histidine + D-Fructose 1-phosphate (R03232, EC 2.7.1.202). Catalysed by fructose PTS system EIIBC or EIIC component: EP23_11950.
  alpha-D-Glucose <=> beta-D-Glucose (R01602, EC 5.1.3.3). Catalysed by aldose 1-epimerase: EP23_07395.
  beta-D-Glucose <=> beta-D-Glucose 6-phosphate. ATP + beta-D-Glucose <=> ADP + beta-D-Glucose 6-phosphate (R01600, EC 2.7.1.2). Catalysed by glucokinase: EP23_03570.
  alpha-D-Glucose 6-phosphate <=> alpha-D-Glucose. Protein N(pi)-phospho-L-histidine + D-Glucose <=> Protein histidine + alpha-D-Glucose 6-phosphate (R02738, EC 2.7.1.199). Catalysed by sugar PTS system EIIA component: EP23_03045; maltose/glucose PTS system EIICB component: EP23_11350; glucose PTS system EIICBA or EIICB component: EP23_02830.
  Cytidine <=> Uridine. Cytidine + H2O <=> Uridine + Ammonia (R01878, EC 3.5.4.5). Catalysed by cytidine deaminase: cdd (EP23_03710), EP23_09635.
  Uracil <=> Pseudouridine 5'-phosphate. Uracil + D-Ribose 5-phosphate <=> Pseudouridine 5'-phosphate + H2O (R01055, EC 4.2.1.70). Catalysed by pseudouridylate synthase: EP23_08825.
  Cytidine <=> Cytosine. Cytidine + Orthophosphate <=> Cytosine + alpha-D-Ribose 1-phosphate (R02296, EC 2.4.2.2). Catalysed by pyrimidine-nucleoside phosphorylase: EP23_06480.
  CMP <=> Cytidine. ATP + Cytidine <=> ADP + CMP (R00513, EC 2.7.1.48). Catalysed by uridine kinase: udk (EP23_03900).
  CMP <=> Cytidine. UTP + Cytidine <=> UDP + CMP (R00516). Catalysed by uridine kinase: udk.
  CMP <=> Cytidine. GTP + Cytidine <=> GDP + CMP (R00517, EC 2.7.1.48). Catalysed by uridine kinase: udk.
  CMP <=> Cytidine. dATP + Cytidine <=> dADP + CMP (R01548). Catalysed by uridine kinase: udk.
  CMP <=> Cytidine. dGTP + Cytidine <=> dGDP + CMP (R02091). Catalysed by uridine kinase: udk.
  CMP <=> Cytidine. dCTP + Cytidine <=> dCDP + CMP (R02371). Catalysed by uridine kinase: udk.
  CMP <=> Cytidine. dUTP + Cytidine <=> dUDP + CMP (R02372). Catalysed by uridine kinase: udk.
  CDP <=> CMP. ATP + CMP <=> ADP + CDP (R00512, EC 2.7.4.25). Catalysed by CMP/dCMP kinase: EP23_03270.
  dCTP <=> dUTP. dCTP + H2O <=> dUTP + Ammonia (R02325, EC 3.5.4.13). Catalysed by dCTP deaminase: dcd (EP23_08175).
  dUDP <=> dUMP. ATP + dUMP <=> ADP + dUDP (R02098, EC 2.7.4.9). Catalysed by dTMP kinase: EP23_10845.
  dUMP <=> dCMP. dCMP + H2O <=> dUMP + Ammonia (R01663, EC 3.5.4.12). Catalysed by dCMP deaminase: EP23_03810.
  dUTP <=> UTP. UTP + Formate <=> dUTP + CO2 + H2O (R11635, EC 1.1.98.6). Catalysed by ribonucleoside-triphosphate reductase (formate): nrdD.
  CTP <=> dCTP. CTP + Formate <=> dCTP + CO2 + H2O (R11636, EC 1.1.98.6). Catalysed by ribonucleoside-triphosphate reductase (formate): nrdD.
  D-Lysine <=> 6-Amino-2-oxohexanoate. D-Lysine + 2-Oxo acid <=> 6-Amino-2-oxohexanoate + D-Amino acid (R02851, EC 2.6.1.21). Catalysed by D-alanine transaminase: dat.
  L-Serine <=> Dehydroalanine. L-Serine <=> Dehydroalanine + H2O (R00590, EC 4.3.1.17). Catalysed by L-serine dehydratase: sdaAB, sdaAA.
  L-Serine <=> 5,10-Methylenetetrahydromethanopterin. L-Serine + 5,6,7,8-Tetrahydromethanopterin <=> 5,10-Methylenetetrahydromethanopterin + Glycine + H2O (R09099, EC 2.1.2.1). Catalysed by glycine hydroxymethyltransferase: EP23_06355.
  Uroporphyrinogen I <=> Coproporphyrinogen I. Uroporphyrinogen I <=> Coproporphyrinogen I + 4 CO2 (R04972, EC 4.1.1.37). Catalysed by uroporphyrinogen decarboxylase: hemE.
  Heme <=> Heme O. Heme + H2O + trans,trans-Farnesyl diphosphate <=> Heme O + Diphosphate (R07411, EC 2.5.1.141). Catalysed by heme o synthase: EP23_01690.
  Heme O <=> Heme A. Heme O + H2O + 2 Acceptor <=> Heme A + 2 Reduced acceptor (R07412, EC 1.17.99.9). Catalysed by heme a synthase: EP23_01685.
  Hydroxyproline <=> L-1-Pyrroline-3-hydroxy-5-carboxylate. Hydroxyproline + NAD+ <=> L-1-Pyrroline-3-hydroxy-5-carboxylate + NADH + H+ (R03291, EC 1.5.1.2). Catalysed by pyrroline-5-carboxylate reductase: proC.
  Hydroxyproline <=> L-1-Pyrroline-3-hydroxy-5-carboxylate. Hydroxyproline + NADP+ <=> L-1-Pyrroline-3-hydroxy-5-carboxylate + NADPH + H+ (R03293, EC 1.5.1.2). Catalysed by pyrroline-5-carboxylate reductase: proC.
  alpha-D-Ribose 1-phosphate <=> D-Ribose 5-phosphate (R01057, EC 5.4.2.2, 5.4.2.7). Catalysed by phosphoglucomutase: EP23_01335; phosphopentomutase: deoB (EP23_08395), deoB (EP23_09465).
  UMP <=> Uracil. UMP + Diphosphate <=> Uracil + 5-Phospho-alpha-D-ribose 1-diphosphate (R00966, EC 2.4.2.9). Catalysed by uracil phosphoribosyltransferase: upp (EP23_06350); pyrimidine operon attenuation protein / uracil phosphoribosyltransferase: pyrR (EP23_01985).
  UMP <=> Uridine. UTP + Uridine <=> UDP + UMP (R00967). Catalysed by uridine kinase: udk.
  UMP <=> Uridine. GTP + Uridine <=> GDP + UMP (R00968, EC 2.7.1.48). Catalysed by uridine kinase: udk.
  UMP <=> Uridine. ITP + Uridine <=> IDP + UMP (R00970). Catalysed by uridine kinase: udk.
  UMP <=> Uridine. dGTP + Uridine <=> dGDP + UMP (R01880). Catalysed by uridine kinase: udk.
  UMP <=> Uridine. dTTP + Uridine <=> dTDP + UMP (R02097). Catalysed by uridine kinase: udk.
  UMP <=> Uridine. dCTP + Uridine <=> dCDP + UMP (R02327). Catalysed by uridine kinase: udk.
  UMP <=> Uridine. dUTP + Uridine <=> dUDP + UMP (R02332). Catalysed by uridine kinase: udk.
  Thiamin diphosphate <=> Thiamin monophosphate. Thiamin diphosphate + H2O <=> Thiamin monophosphate + Orthophosphate (R00615, EC 3.6.1.-). Catalysed by ribosome biogenesis GTPase / thiamine phosphate phosphatase: rsgA.
  Thiamin diphosphate <=> Thiamin triphosphate. Thiamin diphosphate + ADP <=> Thiamin triphosphate + AMP (R11319, EC 2.7.4.3). Catalysed by adenylate kinase: EP23_06840.
  1-Phosphatidyl-D-myo-inositol <=> Inositol 1-phosphate. 1-Phosphatidyl-D-myo-inositol + H2O <=> Inositol 1-phosphate + 1,2-Diacyl-sn-glycerol (R03332, EC 3.1.4.3). Catalysed by phospholipase C: sph (EP23_08555).
  Inositol 1-phosphate <=> myo-Inositol. Inositol 1-phosphate + H2O <=> myo-Inositol + Orthophosphate (R01185, EC 3.1.3.25). Catalysed by myo-inositol-1(or 4)-monophosphatase: EP23_01640, EP23_07250.
  myo-Inositol <=> 2,4,6/3,5-Pentahydroxycyclohexanone. myo-Inositol + NAD+ <=> 2,4,6/3,5-Pentahydroxycyclohexanone + NADH + H+ (R01183, EC 1.1.1.18). Catalysed by myo-inositol 2-dehydrogenase / D-chiro-inositol 1-dehydrogenase: iolG (EP23_08665), EP23_08680.
  2,4,6/3,5-Pentahydroxycyclohexanone <=> 3D-3,5/4-Trihydroxycyclohexane-1,2-dione. 2,4,6/3,5-Pentahydroxycyclohexanone <=> 3D-3,5/4-Trihydroxycyclohexane-1,2-dione + H2O (R02782, EC 4.2.1.44). Catalysed by inosose dehydratase: iolE (EP23_08675).
  3D-3,5/4-Trihydroxycyclohexane-1,2-dione <=> 5-Deoxy-D-glucuronate. 3D-3,5/4-Trihydroxycyclohexane-1,2-dione + H2O <=> 5-Deoxy-D-glucuronate (R08603, EC 3.7.1.22). Catalysed by 3D-(3,5/4)-trihydroxycyclohexane-1,2-dione acylhydrolase (decyclizing): iolD (EP23_08685).
  5-Deoxy-D-glucuronate <=> 2-Deoxy-5-keto-D-gluconic acid (R08503, EC 5.3.1.30). Catalysed by 5-deoxy-glucuronate isomerase: iolB (EP23_08695).
  Links Menaquinol and Menaquinone. 2 Menaquinol + Oxygen + n H+ <=> 2 Menaquinone + 2 H2O + n H+ (R09492, EC 7.1.1.5). Catalysed by cytochrome aa3-600 menaquinol oxidase subunit II: qoxA (EP23_01410); cytochrome aa3-600 menaquinol oxidase subunit I: qoxB (EP23_01405); cytochrome aa3-600 menaquinol oxidase subunit III: qoxC (EP23_01400); cytochrome aa3-600 menaquinol oxidase subunit IV: qoxD (EP23_01395).
  2-Polyprenyl-6-methoxy-1,4-benzoquinone <=> 2-Polyprenyl-3-methyl-6-methoxy-1,4-benzoquinone. 2-Polyprenyl-6-methoxy-1,4-benzoquinone + S-Adenosyl-L-methionine <=> 2-Polyprenyl-3-methyl-6-methoxy-1,4-benzoquinone + S-Adenosyl-L-homocysteine (R08774). Catalysed by demethylmenaquinone methyltransferase / 2-methoxy-6-polyprenyl-1,4-benzoquinol methylase: EP23_03240.
  Links Ubiquinol and Ubiquinone. 2 Ubiquinol + Oxygen + 4 H+ <=> 2 Ubiquinone + 2 H2O + 4 H+ (R11325, EC 7.1.1.7). Catalysed by cytochrome bd ubiquinol oxidase subunit I: EP23_01530; cytochrome bd ubiquinol oxidase subunit II: EP23_01535.
  L-Homocysteine <=> Hydrogen sulfide. L-Homocysteine + H2O <=> Hydrogen sulfide + Ammonia + 2-Oxobutanoate (R01283, EC 4.4.1.2). Catalysed by cystathionine gamma-lyase / homocysteine desulfhydrase: EP23_10730.
  UDP-N-acetylmuramoyl-L-alanyl-gamma-D-glutamyl-meso-2,6-diaminopimelate <=> UDP-N-acetylmuramoyl-L-alanyl-D-glutamyl-6-carboxy-L-lysyl-D-alanyl-D-alanine. ATP + UDP-N-acetylmuramoyl-L-alanyl-gamma-D-glutamyl-meso-2,6-diaminopimelate + D-Alanyl-D-alanine <=> ADP + Orthophosphate + UDP-N-acetylmuramoyl-L-alanyl-D-glutamyl-6-carboxy-L-lysyl-D-alanyl-D-alanine (R04617, EC 6.3.2.10). Catalysed by UDP-N-acetylmuramoyl-tripeptide--D-alanyl-D-alanine ligase: EP23_06195.
  UDP-N-acetylmuramoyl-L-alanyl-D-glutamyl-6-carboxy-L-lysyl-D-alanyl-D-alanine <=> Undecaprenyl-diphospho-N-acetylmuramoyl-L-alanyl-D-glutamyl-meso-2,6-diaminopimeloyl-D-alanyl-D-alanine. UDP-N-acetylmuramoyl-L-alanyl-D-glutamyl-6-carboxy-L-lysyl-D-alanyl-D-alanine + di-trans,poly-cis-Undecaprenyl phosphate <=> UMP + Undecaprenyl-diphospho-N-acetylmuramoyl-L-alanyl-D-glutamyl-meso-2,6-diaminopimeloyl-D-alanyl-D-alanine (R05630, EC 2.7.8.13). Catalysed by phospho-N-acetylmuramoyl-pentapeptide-transferase: EP23_01910.
  Undecaprenyl-diphospho-N-acetylmuramoyl-L-alanyl-D-glutamyl-meso-2,6-diaminopimeloyl-D-alanyl-D-alanine <=> Undecaprenyl-diphospho-N-acetylmuramoyl-(N-acetylglucosamine)-L-alanyl-D-glutamyl-meso-2,6-diaminopimeloyl-D-alanyl-D-alanine. Undecaprenyl-diphospho-N-acetylmuramoyl-L-alanyl-D-glutamyl-meso-2,6-diaminopimeloyl-D-alanyl-D-alanine + UDP-N-acetyl-alpha-D-glucosamine <=> Undecaprenyl-diphospho-N-acetylmuramoyl-(N-acetylglucosamine)-L-alanyl-D-glutamyl-meso-2,6-diaminopimeloyl-D-alanyl-D-alanine + UDP (R05032, EC 2.4.1.227). Catalysed by UDP-N-acetylglucosamine--N-acetylmuramyl-(pentapeptide) pyrophosphoryl-undecaprenol N-acetylglucosamine transferase: EP23_03025.
  Sucrose <=> D-Glucose + D-Fructose. Sucrose + H2O <=> D-Fructose + D-Glucose (R00801, EC 3.2.1.26). Catalysed by beta-fructofuranosidase: EP23_06005.
  alpha,alpha'-Trehalose 6-phosphate <=> D-Glucose. H2O + alpha,alpha'-Trehalose 6-phosphate <=> D-Glucose + D-Glucose 6-phosphate (R00837, EC 3.2.1.93). Catalysed by trehalose-6-phosphate hydrolase: EP23_10790.
  D-Glucuronolactone <=> D-Glucarate. D-Glucuronolactone + NAD+ + 2 H2O <=> D-Glucarate + NADH + H+ (R02957, EC 1.2.1.3). Catalysed by aldehyde dehydrogenase (NAD+): EP23_06400, EP23_07730.
  O-Succinyl-L-homoserine <=> 2-Oxobutanoate. O-Succinyl-L-homoserine + H2O <=> 2-Oxobutanoate + Succinate + Ammonia (R00999, EC 2.5.1.48). Catalysed by cystathionine gamma-synthase: EP23_10210.
  O-Succinyl-L-homoserine <=> L-Homocysteine. O-Succinyl-L-homoserine + Hydrogen sulfide <=> L-Homocysteine + Succinate (R01288, EC 2.5.1.48). Catalysed by cystathionine gamma-synthase: EP23_10210.
  Indole-3-acetaldehyde <=> Indole-3-acetate. Indole-3-acetaldehyde + NAD+ + H2O <=> Indole-3-acetate + NADH + H+ (R02678, EC 1.2.1.3). Catalysed by aldehyde dehydrogenase (NAD+): EP23_06400, EP23_07730.
  Formylanthranilate <=> Anthranilate. Formylanthranilate + H2O <=> Formate + Anthranilate (R00988, EC 3.5.1.9). Catalysed by arylformamidase: EP23_08075.
  3-Hydroxyanthranilate <=> Cinnavalininate. 2 3-Hydroxyanthranilate + 4 Oxygen <=> Cinnavalininate + 2 Superoxide + 2 Hydrogen peroxide + 2 H+ (R02670, EC 1.11.1.6). Catalysed by catalase: EP23_02695, EP23_08050.
  Nicotinate D-ribonucleotide <=> Nicotinate. Nicotinate D-ribonucleotide + Diphosphate + ADP + Orthophosphate <=> Nicotinate + 5-Phospho-alpha-D-ribose 1-diphosphate + ATP + H2O + H+ (R01724, EC 6.3.4.21). Catalysed by nicotinate phosphoribosyltransferase: EP23_05730.
  Nicotinate D-ribonucleoside <=> Nicotinate. Nicotinate D-ribonucleoside + Orthophosphate <=> Nicotinate + alpha-D-Ribose 1-phosphate + H+ (R02295, EC 2.4.2.1). Catalysed by purine-nucleoside phosphorylase: deoD.
  NAD+ <=> NADP+. ATP + NAD+ <=> ADP + NADP+ (R00104, EC 2.7.1.23). Catalysed by NAD+ kinase: EP23_00680.
  NAD+ <=> Nicotinamide. NAD+ + Histone N6-acetyl-L-lysine + H2O <=> Nicotinamide + Histone-L-lysine + O-Acetyl-ADP-ribose + H+ (R10633, EC 2.3.1.286). Catalysed by NAD-dependent protein deacetylase/lipoamidase: EP23_09455.
  NAD+ <=> Nicotinamide. NAD+ + Protein N6-acetyl-L-lysine + H2O <=> Nicotinamide + Protein lysine + O-Acetyl-ADP-ribose + H+ (R10634, EC 2.3.1.286). Catalysed by NAD-dependent protein deacetylase/lipoamidase: EP23_09455.
  dGDP <=> dGTP. dGTP + Pyruvate <=> dGDP + Phosphoenolpyruvate (R01858, EC 2.7.1.40). Catalysed by pyruvate kinase: pyk.
  dGDP <=> dGMP. ATP + dGMP <=> ADP + dGDP (R02090, EC 2.7.4.8). Catalysed by guanylate kinase: gmk.
  dCDP <=> dCMP. ATP + dCMP <=> ADP + dCDP (R01665, EC 2.7.4.25). Catalysed by CMP/dCMP kinase: EP23_03270.
  4-Methyl-2-oxopentanoate <=> L-Leucine. L-Leucine + H2O + NAD+ <=> 4-Methyl-2-oxopentanoate + Ammonia + NADH + H+ (R01088, EC 1.4.1.9). Catalysed by leucine dehydrogenase: EP23_07805.
  Links Enzyme N6-(lipoyl)lysine + 4-Methyl-2-oxopentanoate and [Dihydrolipoyllysine-residue (2-methylpropanoyl)transferase] S-(3-methylbutanoyl)dihydrolipoyllysine. 4-Methyl-2-oxopentanoate + Enzyme N6-(lipoyl)lysine <=> [Dihydrolipoyllysine-residue (2-methylpropanoyl)transferase] S-(3-methylbutanoyl)dihydrolipoyllysine + CO2 (R01702, EC 1.2.4.4). Catalysed by 2-oxoisovalerate dehydrogenase E1 component subunit alpha: EP23_03415; 2-oxoisovalerate dehydrogenase E1 component subunit beta: EP23_03410.
  L-Alanine <=> Pyruvate. L-Alanine + NAD+ + H2O <=> Pyruvate + Ammonia + NADH + H+ (R00396, EC 1.4.1.1). Catalysed by alanine dehydrogenase: ald (EP23_04315).
  L-Alanine <=> D-Alanine (R00401, EC 5.1.1.1). Catalysed by alanine racemase: alr (EP23_02940), alr (EP23_06165).
  2,3-Dihydroxytoluene <=> 2-Hydroxy-6-keto-2,4-heptadienoate. 2,3-Dihydroxytoluene + Oxygen <=> 2-Hydroxy-6-keto-2,4-heptadienoate (R04089, EC 1.13.11.2). Catalysed by catechol 2,3-dioxygenase: EP23_00120.
  Formate <=> CO2. Formate + NAD+ <=> H+ + CO2 + NADH (R00519, EC 1.17.1.9). Catalysed by formate dehydrogenase major subunit: fdhF (EP23_07235).
  L-Citrulline <=> L-Arginine. L-Arginine + H2O <=> L-Citrulline + Ammonia (R00552, EC 3.5.3.6). Catalysed by arginine deiminase: arcA (EP23_09330).
  N(omega)-Hydroxyarginine <=> Nitric oxide. 2 N(omega)-Hydroxyarginine + Reduced flavodoxin + 2 Oxygen <=> 2 L-Citrulline + 2 Nitric oxide + Oxidized flavodoxin + 2 H2O (R11713, EC 1.14.14.47). Catalysed by nitric-oxide synthase, bacterial: EP23_05735.
  D-Arginine <=> 5-Guanidino-2-oxopentanoate. D-Arginine + 2-Oxo acid <=> 5-Guanidino-2-oxopentanoate + D-Amino acid (R02924, EC 2.6.1.21). Catalysed by D-alanine transaminase: dat.
  L-Arginine <=> N(omega)-Hydroxyarginine. 2 L-Arginine + 2 Reduced flavodoxin + 2 Oxygen <=> 2 N(omega)-Hydroxyarginine + 2 Oxidized flavodoxin + 2 H2O (R11712, EC 1.14.14.47). Catalysed by nitric-oxide synthase, bacterial: EP23_05735.
  L-Citrulline <=> L-Arginine. 2 L-Arginine + 3 Reduced flavodoxin + 4 Oxygen <=> 2 L-Citrulline + 2 Nitric oxide + 3 Oxidized flavodoxin + 4 H2O (R11711, EC 1.14.14.47). Catalysed by nitric-oxide synthase, bacterial: EP23_05735.
  Indole <=> L-Tryptophan. L-Serine + Indole <=> L-Tryptophan + H2O (R00674, EC 4.2.1.20). Catalysed by tryptophan synthase alpha chain: EP23_07890; tryptophan synthase beta chain: trpB.
  Pyridoxamine phosphate <=> Pyridoxamine. ATP + Pyridoxamine <=> ADP + Pyridoxamine phosphate (R02493, EC 2.7.1.35). Catalysed by pyridoxine kinase: thiD.
  D-Gluconic acid <=> 6-Phospho-D-gluconate. ATP + D-Gluconic acid <=> ADP + 6-Phospho-D-gluconate (R01737, EC 2.7.1.12). Catalysed by gluconokinase: EP23_05815.
  O-Phospho-L-serine <=> L-Cysteine. O-Phospho-L-serine + Hydrogen sulfide <=> L-Cysteine + Orthophosphate (R07274, EC 2.5.1.47). Catalysed by cysteine synthase: cysK.
  Thiamine <=> 5-(2-Hydroxyethyl)-4-methylthiazole + 4-Amino-5-hydroxymethyl-2-methylpyrimidine. Thiamine + H2O <=> 4-Amino-5-hydroxymethyl-2-methylpyrimidine + 5-(2-Hydroxyethyl)-4-methylthiazole + H+ (R02133, EC 3.5.99.2). Catalysed by thiaminase (transcriptional activator TenA): tenA (EP23_06260).
  4-Amino-5-aminomethyl-2-methylpyrimidine <=> 4-Amino-5-hydroxymethyl-2-methylpyrimidine. 4-Amino-5-aminomethyl-2-methylpyrimidine + H2O <=> 4-Amino-5-hydroxymethyl-2-methylpyrimidine + Ammonia (R09993, EC 3.5.99.2). Catalysed by thiaminase (transcriptional activator TenA): tenA.
  Thymine <=> Thymidine. Thymidine + Orthophosphate <=> Thymine + 2-Deoxy-D-ribose 1-phosphate (R01570, EC 2.4.2.2). Catalysed by pyrimidine-nucleoside phosphorylase: EP23_06480.
  Thymidine <=> dTMP. ATP + Thymidine <=> ADP + dTMP (R01567, EC 2.7.1.21). Catalysed by thymidine kinase: EP23_06385.
  7,8-Diaminononanoate <=> 8-Amino-7-(carboxyamino)nonanoate. 7,8-Diaminononanoate + CO2 <=> 8-Amino-7-(carboxyamino)nonanoate (R12933, EC 6.3.3.3). Catalysed by dethiobiotin synthetase: bioD.
  3-Hydroxypimeloyl-CoA <=> 3-Oxopimeloyl-CoA. 3-Hydroxypimeloyl-CoA + NAD+ <=> 3-Oxopimeloyl-CoA + NADH + H+ (R05305, EC 1.1.1.35). Catalysed by 3-hydroxyacyl-CoA dehydrogenase: EP23_08995.
  3-Oxopimeloyl-CoA <=> Glutaryl-CoA. 3-Oxopimeloyl-CoA + CoA <=> Glutaryl-CoA + Acetyl-CoA (R05586, EC 2.3.1.16). Catalysed by acetyl-CoA acyltransferase: EP23_09000.
  Biotin <=> Biotinyl-5'-AMP. ATP + Biotin <=> Diphosphate + Biotinyl-5'-AMP (R01074, EC 6.3.4.15). Catalysed by BirA family transcriptional regulator, biotin operon repressor / biotin---[acetyl-CoA-carboxylase] ligase: EP23_03170.
  Biotinyl-5'-AMP <=> Holo-[carboxylase]. Biotinyl-5'-AMP + Apo-[carboxylase] <=> AMP + Holo-[carboxylase] (R05145, EC 6.3.4.15). Catalysed by BirA family transcriptional regulator, biotin operon repressor / biotin---[acetyl-CoA-carboxylase] ligase: EP23_03170.
  Urea <=> HCO3-. Urea + 2 H2O <=> HCO3- + 2 Ammonia (R13420, EC 3.5.1.5). Catalysed by urease subunit alpha: ureC (EP23_08190); urease subunit beta: EP23_08195; urease subunit gamma: EP23_08200.
  HCO3- <=> CO2. HCO3- + H+ <=> CO2 + H2O (R10092, EC 4.2.1.1). Catalysed by carbonic anhydrase: EP23_05585.
  Tetrahydrobiopterin <=> 7,8-Dihydrobiopterin. Tetrahydrobiopterin + NADP+ <=> 7,8-Dihydrobiopterin + NADPH + H+ (R11765, EC 1.5.1.3). Catalysed by dihydrofolate reductase: EP23_03065.
  N-Acetylneuraminate <=> N-Acetyl-D-mannosamine. N-Acetylneuraminate <=> N-Acetyl-D-mannosamine + Pyruvate (R01811, EC 4.1.3.3). Catalysed by N-acetylneuraminate lyase: EP23_07105.
  Reduced FMN <=> FMN. Reduced FMN + NADP+ <=> FMN + NADPH + H+ (R05706, EC 1.5.1.38). Catalysed by FMN reductase (NADPH): nfsA (EP23_10335).
  Molybdoenzyme molybdenum cofactor <=> Guanylyl molybdenum cofactor. Molybdoenzyme molybdenum cofactor + GTP <=> Guanylyl molybdenum cofactor + Diphosphate (R11581, EC 2.7.7.77). Catalysed by molybdenum cofactor guanylyltransferase: mobA (EP23_07025).
  5-Oxoproline <=> L-Glutamate. ATP + 5-Oxoproline + 2 H2O <=> ADP + Orthophosphate + L-Glutamate (R00251, EC 3.5.2.9). Catalysed by 5-oxoprolinase (ATP-hydrolysing) subunit A: pxpA (EP23_03870).
  Propanoate <=> Propanoyl-CoA. ATP + Propanoate + CoA <=> AMP + Diphosphate + Propanoyl-CoA (R00925, EC 6.2.1.1). Catalysed by acetyl-CoA synthetase: acsA, EP23_09230.
  Propanoate <=> Propanoyl-CoA. Acetyl-CoA + Propanoate <=> Acetate + Propanoyl-CoA (R00928, EC 2.8.3.1). Catalysed by propionate CoA-transferase: EP23_08980.
  Propanoate <=> Propanoyl phosphate. ATP + Propanoate <=> ADP + Propanoyl phosphate (R01353, EC 2.7.2.1). Catalysed by acetate kinase: EP23_04325.
  D-Tagatose 6-phosphate <=> D-Tagatose 1,6-bisphosphate. D-Tagatose 6-phosphate + ATP <=> D-Tagatose 1,6-bisphosphate + ADP (R03236, EC 2.7.1.11, 2.7.1.144). Catalysed by 6-phosphofructokinase 1: pfkA; tagatose 6-phosphate kinase: EP23_02900.
  D-Tagatose 1,6-bisphosphate <=> D-Glyceraldehyde 3-phosphate. D-Tagatose 1,6-bisphosphate <=> Glycerone phosphate + D-Glyceraldehyde 3-phosphate (R01069, EC 4.1.2.40). Catalysed by tagatose 1,6-diphosphate aldolase: lacD (EP23_06715).
  D-Tagatose 6-phosphate <=> D-Tagatose 1,6-bisphosphate. CTP + D-Tagatose 6-phosphate <=> CDP + D-Tagatose 1,6-bisphosphate (R03237, EC 2.7.1.11). Catalysed by 6-phosphofructokinase 1: pfkA.
  D-Tagatose 6-phosphate <=> D-Tagatose 1,6-bisphosphate. UTP + D-Tagatose 6-phosphate <=> UDP + D-Tagatose 1,6-bisphosphate (R03238, EC 2.7.1.11). Catalysed by 6-phosphofructokinase 1: pfkA.
